AGORA2 Clostridium sp SS2 1: Glyoxylate and dicarboxylate metabolism
Organism: Clostridium sp SS2 1
8 reactions and 6 genes.

1. lacaldehyde reductase (S-propane-1,2-diol forming) (LCARS), EC 1.1.1.77
   H+ + (S)-lactaldehyde + NADH <-> (S)-propane-1,2-diol + NAD+  (cytosol)
   Genes: 411484.7.peg.1028

2. Phosphoglycolate Phosphatase (PGLYCP), EC 3.1.3.18
   2-phosphonatoglycolate(3-) + H2O -> glycolate + phosphate  (cytosol)
   Genes: 411484.7.peg.138

3. Glycolate oxidase (GLYCTO1), EC 1.1.3.15
   glycolate + O2 -> glyoxylate + Hydrogen peroxide  (cytosol)
   Genes: 411484.7.peg.2719

4. Glyoxylate Oxidase (GLXO1)
   glyoxylate + H2O + NAD+ -> 2 H+ + NADH + oxalate(2-)  (cytosol)
   Genes: 411484.7.peg.342

5. Glycolate oxidase (GLYCTO2), EC 1.1.3.15
   glycolate + Ubiquinone-8 -> glyoxylate + Ubiquinol-8  (cytosol)
   Genes: 411484.7.peg.2719

6. Glycolate oxidase (GLYCTO3), EC 1.1.3.15
   glycolate + Menaquinone 8 -> glyoxylate + Menaquinol 8  (cytosol)
   Genes: 411484.7.peg.2719

7. Glycolate oxidase (GLYCTO4), EC 1.1.3.15
   2-Demethylmenaquinone 8 + glycolate -> 2-Demethylmenaquinol 8 + glyoxylate  (cytosol)
   Genes: 411484.7.peg.2719

8. L(+)-tartrate dehydratase (TARTD), EC 4.2.1.32
   L-tartrate -> H2O + Oxaloacetate  (cytosol)
   Genes: 411484.7.peg.1716 and 411484.7.peg.1717